AGORA2 Enterococcus faecalis Com7: Phenylalanine metabolism
Organism: Enterococcus faecalis Com7
11 reactions and 15 genes.

- D-Erythrose 4-phosphate + H2O + Phosphoenolpyruvate → 2-Dehydro-3-deoxy-D-arabino-heptonate 7-phosphate + phosphate in the cytosol. 3-deoxy-D-arabino-heptulosonate 7-phosphate synthetase (EC 4.1.2.15), encoded by WOI_RS10660 and unknown genes.
- 2-Dehydro-3-deoxy-D-arabino-heptonate 7-phosphate → 3-Dehydroquinate + phosphate in the cytosol. 3-dehydroquinate synthase (EC 4.2.3.4), encoded by WOI_RS10665.
- 3-Dehydroquinate → 3-Dehydroshikimate + H2O in the cytosol. 3-dehydroquinate dehydratase, irreversible (EC 4.2.1.10), encoded by WOI_RS11710.
- 3-Dehydroshikimate + H+ + NADPH ⇌ NADP+ + Shikimate in the cytosol. shikimate dehydrogenase (EC 1.1.1.25), encoded by WOI_RS10655.
- ATP + Shikimate → ADP + H+ + Shikimate 5-phosphate in the cytosol. shikimate kinase (EC 2.7.1.71), encoded by 1169306.3.1425_1.peg.
- Phosphoenolpyruvate + Shikimate 5-phosphate ⇌ 5-O-(1-Carboxyvinyl)-3-phosphoshikimate + phosphate in the cytosol. 3-phosphoshikimate 1-carboxyvinyltransferase (EC 2.5.1.19), encoded by 1169306.3.1424.peg.
- 5-O-(1-Carboxyvinyl)-3-phosphoshikimate → chorismate + phosphate in the cytosol. chorismate synthase (EC 4.2.3.5), encoded by 1169306.3.1422.peg.
- chorismate → Prephenate in the cytosol. chorismate mutase (EC 5.4.99.5), encoded by 1169306.3.230_10.peg or 1169306.3.2542_10.peg or 1169306.3.996_10.peg.
- L-Arogenate + Oxaloacetate ⇌ L-aspartate + Prephenate in the cytosol. L-arogenate:2-oxoglutarate aminotransferase (EC 2.6.1.57), encoded by 1169306.3.147_21.peg or 1169306.3.2031_21.peg or 1169306.3.2502_16_21.peg or 1169306.3.2502_16_21.peg or 1169306.3.752_21.peg.
- H+ + Prephenate → CO2 + H2O + keto-phenylpyruvate in the cytosol. prephenate dehydratase (EC 4.2.1.51), encoded by 1169306.3.1426_13.peg.
- 2-Oxoglutarate + L-phenylalanine ⇌ L-glutamate + keto-phenylpyruvate in the cytosol. Phenylalanine Transaminase (EC 2.6.1.1, 2.6.1.42, 2.6.1.5, 2.6.1.57, 2.6.1.58, 2.6.1.9), encoded by 1169306.3.147_21.peg or 1169306.3.2031_21.peg or 1169306.3.2502_16_21.peg or 1169306.3.2502_16_21.peg or 1169306.3.752_21.peg.